A KEGG organism pathway
Organism: Columba livia (rock pigeon) (Eukaryotes > Animals > Birds > other Neoaves) (part 1 of 2)
Genes are placed on KEGG's reference pathway by orthology. The organism may not use every step.

Reaction sequence 1
Step 1: Acetyl-[acyl-carrier protein] + Malonyl-[acyl-carrier protein] => Acetoacetyl-[acp]. Acetyl-[acyl-carrier protein] + Malonyl-[acyl-carrier protein] <=> Acetoacetyl-[acp] + CO2 + Acyl-carrier protein (R04355, EC 2.3.1.179, 2.3.1.85). Catalysed by fatty acid synthase, animal type: FASN (102086015); 3-oxoacyl-[acyl-carrier-protein] synthase II: OXSM (102097197).
Step 2: Acetoacetyl-[acp] => (3R)-3-Hydroxybutanoyl-[acyl-carrier protein]. (3R)-3-Hydroxybutanoyl-[acyl-carrier protein] + NADP+ <=> Acetoacetyl-[acp] + NADPH + H+ (R04533, EC 2.3.1.85, 1.1.1.-). Catalysed by fatty acid synthase, animal type: FASN; carbonyl reductase 4 / 3-oxoacyl-[acyl-carrier protein] reductase beta subunit: CBR4 (102089643).
Step 3: (3R)-3-Hydroxybutanoyl-[acyl-carrier protein] => But-2-enoyl-[acyl-carrier protein]. (3R)-3-Hydroxybutanoyl-[acyl-carrier protein] <=> But-2-enoyl-[acyl-carrier protein] + H2O (R04428, EC 2.3.1.85, 4.2.1.-). Catalysed by fatty acid synthase, animal type: FASN; 3-hydroxyacyl-thioester dehydratase, animal type: HTD2 (106145808).
Step 4: But-2-enoyl-[acyl-carrier protein] => Butyryl-[acp]. Butyryl-[acp] + NADP+ <=> But-2-enoyl-[acyl-carrier protein] + NADPH + H+ (R04430, EC 2.3.1.85, 1.3.1.-). Catalysed by fatty acid synthase, animal type: FASN; mitochondrial enoyl-[acyl-carrier protein] reductase / trans-2-enoyl-CoA reductase: MECR (102096502).
Step 5: Butyryl-[acp] + Malonyl-[acyl-carrier protein] => 3-Oxohexanoyl-[acp]. Butyryl-[acp] + Malonyl-[acyl-carrier protein] <=> 3-Oxohexanoyl-[acp] + CO2 + Acyl-carrier protein (R04952, EC 2.3.1.179, 2.3.1.85). Catalysed by fatty acid synthase, animal type: FASN; 3-oxoacyl-[acyl-carrier-protein] synthase II: OXSM.
Step 6: 3-Oxohexanoyl-[acp] => (3R)-3-Hydroxyhexanoyl-[acyl-carrier protein]. (3R)-3-Hydroxyhexanoyl-[acyl-carrier protein] + NADP+ <=> 3-Oxohexanoyl-[acp] + NADPH + H+ (R04953, EC 2.3.1.85, 1.1.1.-). Catalysed by fatty acid synthase, animal type: FASN; carbonyl reductase 4 / 3-oxoacyl-[acyl-carrier protein] reductase beta subunit: CBR4.
Step 7: (3R)-3-Hydroxyhexanoyl-[acyl-carrier protein] => trans-Hex-2-enoyl-[acp]. (3R)-3-Hydroxyhexanoyl-[acyl-carrier protein] <=> trans-Hex-2-enoyl-[acp] + H2O (R04954, EC 2.3.1.85, 4.2.1.-). Catalysed by fatty acid synthase, animal type: FASN; 3-hydroxyacyl-thioester dehydratase, animal type: HTD2.
Step 8: trans-Hex-2-enoyl-[acp] => Hexanoyl-[acp]. Hexanoyl-[acp] + NADP+ <=> trans-Hex-2-enoyl-[acp] + NADPH + H+ (R04956, EC 2.3.1.85, 1.3.1.-). Catalysed by fatty acid synthase, animal type: FASN; mitochondrial enoyl-[acyl-carrier protein] reductase / trans-2-enoyl-CoA reductase: MECR.
Step 9: Hexanoyl-[acp] + Malonyl-[acyl-carrier protein] => 3-Oxooctanoyl-[acp]. Hexanoyl-[acp] + Malonyl-[acyl-carrier protein] <=> 3-Oxooctanoyl-[acp] + CO2 + Acyl-carrier protein (R04957, EC 2.3.1.179, 2.3.1.85). Catalysed by fatty acid synthase, animal type: FASN; 3-oxoacyl-[acyl-carrier-protein] synthase II: OXSM.
Step 10: 3-Oxooctanoyl-[acp] => (3R)-3-Hydroxyoctanoyl-[acyl-carrier protein]. (3R)-3-Hydroxyoctanoyl-[acyl-carrier protein] + NADP+ <=> 3-Oxooctanoyl-[acp] + NADPH + H+ (R04536, EC 2.3.1.85, 1.1.1.-). Catalysed by fatty acid synthase, animal type: FASN; carbonyl reductase 4 / 3-oxoacyl-[acyl-carrier protein] reductase beta subunit: CBR4.
Step 11: (3R)-3-Hydroxyoctanoyl-[acyl-carrier protein] => trans-Oct-2-enoyl-[acp]. (3R)-3-Hydroxyoctanoyl-[acyl-carrier protein] <=> trans-Oct-2-enoyl-[acp] + H2O (R04537, EC 2.3.1.85, 4.2.1.-). Catalysed by fatty acid synthase, animal type: FASN; 3-hydroxyacyl-thioester dehydratase, animal type: HTD2.
Step 12: trans-Oct-2-enoyl-[acp] => Octanoyl-[acp]. Octanoyl-[acp] + NADP+ <=> trans-Oct-2-enoyl-[acp] + NADPH + H+ (R04959, EC 2.3.1.85, 1.3.1.-). Catalysed by fatty acid synthase, animal type: FASN; mitochondrial enoyl-[acyl-carrier protein] reductase / trans-2-enoyl-CoA reductase: MECR.
Step 13: Octanoyl-[acp] + Malonyl-[acyl-carrier protein] => 3-Oxodecanoyl-[acp]. Octanoyl-[acp] + Malonyl-[acyl-carrier protein] <=> 3-Oxodecanoyl-[acp] + CO2 + Acyl-carrier protein (R04960, EC 2.3.1.179, 2.3.1.85). Catalysed by fatty acid synthase, animal type: FASN; 3-oxoacyl-[acyl-carrier-protein] synthase II: OXSM.
Step 14: 3-Oxodecanoyl-[acp] => (3R)-3-Hydroxydecanoyl-[acyl-carrier protein]. (3R)-3-Hydroxydecanoyl-[acyl-carrier protein] + NADP+ <=> 3-Oxodecanoyl-[acp] + NADPH (R04534, EC 2.3.1.85, 1.1.1.-). Catalysed by fatty acid synthase, animal type: FASN; carbonyl reductase 4 / 3-oxoacyl-[acyl-carrier protein] reductase beta subunit: CBR4.
Step 15: (3R)-3-Hydroxydecanoyl-[acyl-carrier protein] => trans-Dec-2-enoyl-[acp]. (3R)-3-Hydroxydecanoyl-[acyl-carrier protein] <=> trans-Dec-2-enoyl-[acp] + H2O (R04535, EC 2.3.1.85, 4.2.1.-). Catalysed by fatty acid synthase, animal type: FASN; 3-hydroxyacyl-thioester dehydratase, animal type: HTD2.
Step 16: trans-Dec-2-enoyl-[acp] => Decanoyl-[acp]. Decanoyl-[acp] + NADP+ <=> trans-Dec-2-enoyl-[acp] + NADPH + H+ (R04962, EC 2.3.1.85, 1.3.1.-). Catalysed by fatty acid synthase, animal type: FASN; mitochondrial enoyl-[acyl-carrier protein] reductase / trans-2-enoyl-CoA reductase: MECR.
Step 17: Decanoyl-[acp] + Malonyl-[acyl-carrier protein] => 3-Oxododecanoyl-[acp]. Decanoyl-[acp] + Malonyl-[acyl-carrier protein] <=> 3-Oxododecanoyl-[acp] + CO2 + Acyl-carrier protein (R04963, EC 2.3.1.179, 2.3.1.85). Catalysed by fatty acid synthase, animal type: FASN; 3-oxoacyl-[acyl-carrier-protein] synthase II: OXSM.
Step 18: 3-Oxododecanoyl-[acp] => (3R)-3-Hydroxydodecanoyl-[acyl-carrier protein]. (3R)-3-Hydroxydodecanoyl-[acyl-carrier protein] + NADP+ <=> 3-Oxododecanoyl-[acp] + NADPH + H+ (R04964, EC 2.3.1.85, 1.1.1.-). Catalysed by fatty acid synthase, animal type: FASN; carbonyl reductase 4 / 3-oxoacyl-[acyl-carrier protein] reductase beta subunit: CBR4.
Step 19: (3R)-3-Hydroxydodecanoyl-[acyl-carrier protein] => trans-Dodec-2-enoyl-[acp]. (3R)-3-Hydroxydodecanoyl-[acyl-carrier protein] <=> trans-Dodec-2-enoyl-[acp] + H2O (R04965, EC 2.3.1.85, 4.2.1.-). Catalysed by fatty acid synthase, animal type: FASN; 3-hydroxyacyl-thioester dehydratase, animal type: HTD2.
Step 20: trans-Dodec-2-enoyl-[acp] => Dodecanoyl-[acyl-carrier protein]. Dodecanoyl-[acyl-carrier protein] + NADP+ <=> trans-Dodec-2-enoyl-[acp] + NADPH + H+ (R04725, EC 2.3.1.85, 1.3.1.-). Catalysed by fatty acid synthase, animal type: FASN; mitochondrial enoyl-[acyl-carrier protein] reductase / trans-2-enoyl-CoA reductase: MECR.
Step 21: Dodecanoyl-[acyl-carrier protein] + Malonyl-[acyl-carrier protein] => 3-Oxotetradecanoyl-[acp]. Dodecanoyl-[acyl-carrier protein] + Malonyl-[acyl-carrier protein] <=> 3-Oxotetradecanoyl-[acp] + CO2 + Acyl-carrier protein (R04726, EC 2.3.1.179, 2.3.1.85). Catalysed by fatty acid synthase, animal type: FASN; 3-oxoacyl-[acyl-carrier-protein] synthase II: OXSM.
Step 22: 3-Oxotetradecanoyl-[acp] => (3R)-3-Hydroxytetradecanoyl-[acyl-carrier protein]. (3R)-3-Hydroxytetradecanoyl-[acyl-carrier protein] + NADP+ <=> 3-Oxotetradecanoyl-[acp] + NADPH + H+ (R04566, EC 2.3.1.85, 1.1.1.-). Catalysed by fatty acid synthase, animal type: FASN; carbonyl reductase 4 / 3-oxoacyl-[acyl-carrier protein] reductase beta subunit: CBR4.
Step 23: (3R)-3-Hydroxytetradecanoyl-[acyl-carrier protein] => trans-Tetradec-2-enoyl-[acp]. (3R)-3-Hydroxytetradecanoyl-[acyl-carrier protein] <=> trans-Tetradec-2-enoyl-[acp] + H2O (R04568, EC 2.3.1.85, 4.2.1.-). Catalysed by fatty acid synthase, animal type: FASN; 3-hydroxyacyl-thioester dehydratase, animal type: HTD2.
Step 24: trans-Tetradec-2-enoyl-[acp] => Tetradecanoyl-[acp]. Tetradecanoyl-[acp] + NADP+ <=> trans-Tetradec-2-enoyl-[acp] + NADPH + H+ (R04967, EC 2.3.1.85, 1.3.1.-). Catalysed by fatty acid synthase, animal type: FASN; mitochondrial enoyl-[acyl-carrier protein] reductase / trans-2-enoyl-CoA reductase: MECR.
Step 25: Tetradecanoyl-[acp] + Malonyl-[acyl-carrier protein] => 3-Oxohexadecanoyl-[acp]. Tetradecanoyl-[acp] + Malonyl-[acyl-carrier protein] <=> 3-Oxohexadecanoyl-[acp] + CO2 + Acyl-carrier protein (R04968, EC 2.3.1.179, 2.3.1.85). Catalysed by fatty acid synthase, animal type: FASN; 3-oxoacyl-[acyl-carrier-protein] synthase II: OXSM.
Step 26: 3-Oxohexadecanoyl-[acp] => (3R)-3-Hydroxypalmitoyl-[acyl-carrier protein]. (3R)-3-Hydroxypalmitoyl-[acyl-carrier protein] + NADP+ <=> 3-Oxohexadecanoyl-[acp] + NADPH + H+ (R04543, EC 2.3.1.85, 1.1.1.-). Catalysed by fatty acid synthase, animal type: FASN; carbonyl reductase 4 / 3-oxoacyl-[acyl-carrier protein] reductase beta subunit: CBR4.
Step 27: (3R)-3-Hydroxypalmitoyl-[acyl-carrier protein] => trans-Hexadec-2-enoyl-[acp]. (3R)-3-Hydroxypalmitoyl-[acyl-carrier protein] <=> trans-Hexadec-2-enoyl-[acp] + H2O (R04544, EC 2.3.1.85, 4.2.1.-). Catalysed by fatty acid synthase, animal type: FASN; 3-hydroxyacyl-thioester dehydratase, animal type: HTD2.
Step 28: trans-Hexadec-2-enoyl-[acp] => Hexadecanoyl-[acp]. Hexadecanoyl-[acp] + NADP+ <=> trans-Hexadec-2-enoyl-[acp] + NADPH + H+ (R04970, EC 2.3.1.85, 1.3.1.-). Catalysed by fatty acid synthase, animal type: FASN; mitochondrial enoyl-[acyl-carrier protein] reductase / trans-2-enoyl-CoA reductase: MECR.

Reaction sequence 2
Step 1: Palmitoyl-CoA => trans-Hexadec-2-enoyl-CoA. Palmitoyl-CoA + FAD <=> trans-Hexadec-2-enoyl-CoA + FADH2 (R01279, EC 1.3.3.6, 1.3.8.7, 1.3.8.8). Catalysed by acyl-CoA oxidase: ACOX3 (102090446), ACOX1 (102091425); acyl-CoA dehydrogenase: ACADM (102093964); long-chain-acyl-CoA dehydrogenase: ACADL (102095816).
Step 2: trans-Hexadec-2-enoyl-CoA <=> (S)-3-Hydroxyhexadecanoyl-CoA. (S)-3-Hydroxyhexadecanoyl-CoA <=> trans-Hexadec-2-enoyl-CoA + H2O (R04738, EC 4.2.1.17). Catalysed by enoyl-CoA hydratase: ECHS1 (102084289); enoyl-CoA hydratase / 3-hydroxyacyl-CoA dehydrogenase / 3,2-trans-enoyl-CoA isomerase: EHHADH (102091542); enoyl-CoA hydratase / long-chain 3-hydroxyacyl-CoA dehydrogenase: HADHA (102093055).
Step 3: (S)-3-Hydroxyhexadecanoyl-CoA <=> 3-Oxopalmitoyl-CoA. (S)-3-Hydroxyhexadecanoyl-CoA + NAD+ <=> 3-Oxopalmitoyl-CoA + NADH + H+ (R04737, EC 1.1.1.211, 1.1.1.35). Catalysed by 3-hydroxyacyl-CoA dehydrogenase: HADH (102084813); enoyl-CoA hydratase / 3-hydroxyacyl-CoA dehydrogenase / 3,2-trans-enoyl-CoA isomerase: EHHADH; enoyl-CoA hydratase / long-chain 3-hydroxyacyl-CoA dehydrogenase: HADHA.
Step 4: 3-Oxopalmitoyl-CoA <=> Tetradecanoyl-CoA + Acetyl-CoA. Tetradecanoyl-CoA + Acetyl-CoA <=> CoA + 3-Oxopalmitoyl-CoA (R03991, EC 2.3.1.16). Catalysed by acetyl-CoA acyltransferase 2: ACAA2 (102090854); acetyl-CoA acyltransferase: HADHB (102092691); acetyl-CoA acyltransferase 1: ACAA1 (102088336).
Step 5: Tetradecanoyl-CoA => trans-Tetradec-2-enoyl-CoA. Tetradecanoyl-CoA + FAD <=> trans-Tetradec-2-enoyl-CoA + FADH2 (R03990, EC 1.3.3.6, 1.3.8.7, 1.3.8.8). Catalysed by acyl-CoA oxidase: ACOX3, ACOX1; acyl-CoA dehydrogenase: ACADM; long-chain-acyl-CoA dehydrogenase: ACADL.
Step 6: trans-Tetradec-2-enoyl-CoA <=> (S)-3-Hydroxytetradecanoyl-CoA. (S)-3-Hydroxytetradecanoyl-CoA <=> trans-Tetradec-2-enoyl-CoA + H2O (R04740, EC 4.2.1.17). Catalysed by enoyl-CoA hydratase: ECHS1; enoyl-CoA hydratase / 3-hydroxyacyl-CoA dehydrogenase / 3,2-trans-enoyl-CoA isomerase: EHHADH; enoyl-CoA hydratase / long-chain 3-hydroxyacyl-CoA dehydrogenase: HADHA.
Step 7: (S)-3-Hydroxytetradecanoyl-CoA <=> 3-Oxotetradecanoyl-CoA. (S)-3-Hydroxytetradecanoyl-CoA + NAD+ <=> 3-Oxotetradecanoyl-CoA + NADH (R04739, EC 1.1.1.211, 1.1.1.35). Catalysed by 3-hydroxyacyl-CoA dehydrogenase: HADH; enoyl-CoA hydratase / 3-hydroxyacyl-CoA dehydrogenase / 3,2-trans-enoyl-CoA isomerase: EHHADH; enoyl-CoA hydratase / long-chain 3-hydroxyacyl-CoA dehydrogenase: HADHA.
Step 8: 3-Oxotetradecanoyl-CoA <=> Lauroyl-CoA + Acetyl-CoA. Lauroyl-CoA + Acetyl-CoA <=> CoA + 3-Oxotetradecanoyl-CoA (R03858, EC 2.3.1.16). Catalysed by acetyl-CoA acyltransferase 2: ACAA2; acetyl-CoA acyltransferase: HADHB; acetyl-CoA acyltransferase 1: ACAA1.
Step 9: Lauroyl-CoA => 2-trans-Dodecenoyl-CoA. Lauroyl-CoA + FAD <=> 2-trans-Dodecenoyl-CoA + FADH2 (R03857, EC 1.3.3.6, 1.3.8.7, 1.3.8.8). Catalysed by acyl-CoA oxidase: ACOX3, ACOX1; acyl-CoA dehydrogenase: ACADM; long-chain-acyl-CoA dehydrogenase: ACADL.
Step 10: 2-trans-Dodecenoyl-CoA <=> (S)-3-Hydroxydodecanoyl-CoA. (S)-3-Hydroxydodecanoyl-CoA <=> 2-trans-Dodecenoyl-CoA + H2O (R04170, EC 4.2.1.17). Catalysed by enoyl-CoA hydratase: ECHS1; enoyl-CoA hydratase / 3-hydroxyacyl-CoA dehydrogenase / 3,2-trans-enoyl-CoA isomerase: EHHADH; enoyl-CoA hydratase / long-chain 3-hydroxyacyl-CoA dehydrogenase: HADHA.
Step 11: (S)-3-Hydroxydodecanoyl-CoA <=> 3-Oxododecanoyl-CoA. (S)-3-Hydroxydodecanoyl-CoA + NAD+ <=> 3-Oxododecanoyl-CoA + NADH + H+ (R04741, EC 1.1.1.211, 1.1.1.35). Catalysed by 3-hydroxyacyl-CoA dehydrogenase: HADH; enoyl-CoA hydratase / 3-hydroxyacyl-CoA dehydrogenase / 3,2-trans-enoyl-CoA isomerase: EHHADH; enoyl-CoA hydratase / long-chain 3-hydroxyacyl-CoA dehydrogenase: HADHA.
Step 12: 3-Oxododecanoyl-CoA <=> Decanoyl-CoA + Acetyl-CoA. Decanoyl-CoA + Acetyl-CoA <=> CoA + 3-Oxododecanoyl-CoA (R04742, EC 2.3.1.16). Catalysed by acetyl-CoA acyltransferase 2: ACAA2; acetyl-CoA acyltransferase: HADHB; acetyl-CoA acyltransferase 1: ACAA1.
Step 13: Decanoyl-CoA => trans-Dec-2-enoyl-CoA. Decanoyl-CoA + FAD <=> trans-Dec-2-enoyl-CoA + FADH2 (R04754, EC 1.3.3.6, 1.3.8.7, 1.3.8.8). Catalysed by acyl-CoA oxidase: ACOX3, ACOX1; acyl-CoA dehydrogenase: ACADM; long-chain-acyl-CoA dehydrogenase: ACADL.
Step 14: trans-Dec-2-enoyl-CoA <=> (S)-Hydroxydecanoyl-CoA. (S)-Hydroxydecanoyl-CoA <=> trans-Dec-2-enoyl-CoA + H2O (R04744, EC 4.2.1.17). Catalysed by enoyl-CoA hydratase: ECHS1; enoyl-CoA hydratase / 3-hydroxyacyl-CoA dehydrogenase / 3,2-trans-enoyl-CoA isomerase: EHHADH; enoyl-CoA hydratase / long-chain 3-hydroxyacyl-CoA dehydrogenase: HADHA.
Step 15: (S)-Hydroxydecanoyl-CoA <=> 3-Oxodecanoyl-CoA. (S)-Hydroxydecanoyl-CoA + NAD+ <=> 3-Oxodecanoyl-CoA + NADH + H+ (R04743, EC 1.1.1.211, 1.1.1.35). Catalysed by 3-hydroxyacyl-CoA dehydrogenase: HADH; enoyl-CoA hydratase / 3-hydroxyacyl-CoA dehydrogenase / 3,2-trans-enoyl-CoA isomerase: EHHADH; enoyl-CoA hydratase / long-chain 3-hydroxyacyl-CoA dehydrogenase: HADHA.
Step 16: 3-Oxodecanoyl-CoA <=> Octanoyl-CoA + Acetyl-CoA. Octanoyl-CoA + Acetyl-CoA <=> CoA + 3-Oxodecanoyl-CoA (R03778, EC 2.3.1.16). Catalysed by acetyl-CoA acyltransferase 2: ACAA2; acetyl-CoA acyltransferase: HADHB; acetyl-CoA acyltransferase 1: ACAA1.
Step 17: Octanoyl-CoA => trans-Oct-2-enoyl-CoA. Octanoyl-CoA + FAD <=> trans-Oct-2-enoyl-CoA + FADH2 (R03777, EC 1.3.3.6, 1.3.8.7, 1.3.8.8). Catalysed by acyl-CoA oxidase: ACOX3, ACOX1; acyl-CoA dehydrogenase: ACADM; long-chain-acyl-CoA dehydrogenase: ACADL.
Step 18: trans-Oct-2-enoyl-CoA <=> (S)-3-Hydroxyoctanoyl-CoA. (S)-3-Hydroxyoctanoyl-CoA <=> trans-Oct-2-enoyl-CoA + H2O (R04746, EC 4.2.1.17). Catalysed by enoyl-CoA hydratase: ECHS1; enoyl-CoA hydratase / 3-hydroxyacyl-CoA dehydrogenase / 3,2-trans-enoyl-CoA isomerase: EHHADH; enoyl-CoA hydratase / long-chain 3-hydroxyacyl-CoA dehydrogenase: HADHA.
Step 19: (S)-3-Hydroxyoctanoyl-CoA <=> 3-Oxooctanoyl-CoA. (S)-3-Hydroxyoctanoyl-CoA + NAD+ <=> 3-Oxooctanoyl-CoA + NADH + H+ (R04745, EC 1.1.1.211, 1.1.1.35). Catalysed by 3-hydroxyacyl-CoA dehydrogenase: HADH; enoyl-CoA hydratase / 3-hydroxyacyl-CoA dehydrogenase / 3,2-trans-enoyl-CoA isomerase: EHHADH; enoyl-CoA hydratase / long-chain 3-hydroxyacyl-CoA dehydrogenase: HADHA.
Step 20: 3-Oxooctanoyl-CoA <=> Hexanoyl-CoA + Acetyl-CoA. Hexanoyl-CoA + Acetyl-CoA <=> CoA + 3-Oxooctanoyl-CoA (R04747, EC 2.3.1.16). Catalysed by acetyl-CoA acyltransferase 2: ACAA2; acetyl-CoA acyltransferase: HADHB; acetyl-CoA acyltransferase 1: ACAA1.
Step 21: Hexanoyl-CoA => trans-Hex-2-enoyl-CoA. Hexanoyl-CoA + FAD <=> trans-Hex-2-enoyl-CoA + FADH2 (R04751, EC 1.3.3.6, 1.3.8.1, 1.3.8.5, 1.3.8.7, 1.3.8.8). Catalysed by acyl-CoA oxidase: ACOX3, ACOX1; butyryl-CoA dehydrogenase: ACADS (102088733); acyl-CoA dehydrogenase: ACADM; long-chain-acyl-CoA dehydrogenase: ACADL; short-chain 2-methylacyl-CoA dehydrogenase: ACADSB (102096980).
Step 22: trans-Hex-2-enoyl-CoA <=> (S)-Hydroxyhexanoyl-CoA. (S)-Hydroxyhexanoyl-CoA <=> trans-Hex-2-enoyl-CoA + H2O (R04749, EC 4.2.1.17). Catalysed by enoyl-CoA hydratase: ECHS1; enoyl-CoA hydratase / 3-hydroxyacyl-CoA dehydrogenase / 3,2-trans-enoyl-CoA isomerase: EHHADH; enoyl-CoA hydratase / long-chain 3-hydroxyacyl-CoA dehydrogenase: HADHA.
Step 23: (S)-Hydroxyhexanoyl-CoA <=> 3-Oxohexanoyl-CoA. (S)-Hydroxyhexanoyl-CoA + NAD+ <=> 3-Oxohexanoyl-CoA + NADH + H+ (R04748, EC 1.1.1.211, 1.1.1.35). Catalysed by 3-hydroxyacyl-CoA dehydrogenase: HADH; enoyl-CoA hydratase / 3-hydroxyacyl-CoA dehydrogenase / 3,2-trans-enoyl-CoA isomerase: EHHADH; enoyl-CoA hydratase / long-chain 3-hydroxyacyl-CoA dehydrogenase: HADHA.
Step 24: 3-Oxohexanoyl-CoA <=> Butanoyl-CoA + Acetyl-CoA. Acetyl-CoA + Butanoyl-CoA <=> CoA + 3-Oxohexanoyl-CoA (R01177, EC 2.3.1.16, 2.3.1.9). Catalysed by acetyl-CoA C-acetyltransferase: ACAT2 (102087586), ACAT1 (102096599); acetyl-CoA acyltransferase 2: ACAA2; acetyl-CoA acyltransferase: HADHB; acetyl-CoA acyltransferase 1: ACAA1.

The pathway described above: Fatty acid metabolism - Columba livia (rock pigeon)
KEGG pathway clv01212
Class: Pathway map
